De Novo Triacylglycerol Biosynthesis TG(22:0/a-13:0/a-25:0) (SMP0102605, PW103645)

Organism: Mus musculus
Category: Metabolic

Summary:
A triglyceride (TG, triacylglycerol, TAG, or triacylglyceride) is an ester derived from glycerol and three fatty acids. Triglycerides are the main constituents of body fat in humans and other animals, as well as vegetable fat. They are also present in the blood to enable the bidirectional transference of adipose fat and blood glucose from the liver, and are a major component of human skin oils (Wikipedia). De novo biosynthesis of triglycerides is also known as the phosphatidic acid pathway, and it is mainly associated with the liver and adipose tissue. All membrane-localized enzymes are coloured dark green in the image. First, dihydroxyacetone phosphate (or glycerone phosphate) from glycolysis is used by the cytosolic enzyme glycerol-3-phosphate dehydrogenase [NAD(+)] to synthesize sn-glycerol 3-phosphate. Second, the mitochondrial outer membrane enzyme glycerol-3-phosphate acyltransferase esterifies an acyl-group to the sn-1 position of sn-glycerol 3-phosphate to form 1-acyl-sn-glycerol 3-phosphate (lysophosphatidic acid or LPA). The next three steps are localized to the endoplasmic reticulum membrane. The enzyme 1-acyl-sn-glycerol-3-phosphate acyltransferase converts LPA into phosphatidic acid (1,2-diacyl-sn-glycerol 3-phosphate) by esterifying an acyl-group to the sn-2 position of the glycerol backbone. Next, magnesium-dependent phosphatidate phosphatase catalyzes the conversion of phosphatidic acid into diacylglycerol. Last, the enzyme diacylglycerol O-acyltransferase synthesizes triacylglycerol from diacylglycerol and a fatty acyl-CoA.

Proteins:
Diacylglycerol O-acyltransferase 1 (Dgat1, Q9Z2A7); Glycerol-3-phosphate acyltransferase 1, mitochondrial (Gpam, Q61586); Phosphatidate phosphatase LPIN1 (Lpin1, Q91ZP3); 1-acyl-sn-glycerol-3-phosphate acyltransferase beta (Agpat2, Q8K3K7); Glycerol-3-phosphate dehydrogenase [NAD(+)], cytoplasmic (Gpd1, P13707)

Metabolites:
Anteisopentacosanoyl-CoA; Anteisotridecanoyl-CoA; Coenzyme A; DG(22:0/a-13:0/0:0); Dihydroxyacetone phosphate; Docosanoyl-CoA; Glycerol 3-phosphate; Hydrogen Ion; LPA(22:0/0:0); NAD; NADH; PA(22:0/a-13:0); Phosphate; TG(22:0/a-13:0/a-25:0); Water

Reactions:
1. NADH + Dihydroxyacetone phosphate + Hydrogen Ion => NAD + Glycerol 3-phosphate; catalyst: Glycerol-3-phosphate dehydrogenase [NAD(+)], cytoplasmic (Gpd1)
2. Docosanoyl-CoA + Glycerol 3-phosphate => Coenzyme A + LPA(22:0/0:0); catalyst: Glycerol-3-phosphate acyltransferase 1, mitochondrial (Gpam)
3. Transport: LPA(22:0/0:0) [Mitochondrial Outer Membrane] => LPA(22:0/0:0) [Endoplasmic Reticulum Membrane]
4. Anteisotridecanoyl-CoA + LPA(22:0/0:0) => Coenzyme A + PA(22:0/a-13:0); catalyst: 1-acyl-sn-glycerol-3-phosphate acyltransferase beta (Agpat2)
5. PA(22:0/a-13:0) + Water => Phosphate + DG(22:0/a-13:0/0:0); catalyst: Phosphatidate phosphatase LPIN1 (Lpin1)
6. Anteisopentacosanoyl-CoA + DG(22:0/a-13:0/0:0) => Coenzyme A + TG(22:0/a-13:0/a-25:0); catalyst: Diacylglycerol O-acyltransferase 1 (Dgat1)

Linked pathways:
Glycolysis via Dihydroxyacetone phosphate